# Cardiolipin Biosynthesis CL(15:0/16:0/22:0/i-24:0) (SMP0204778)

Organism: Homo sapiens
Category: Metabolite Pathway / Metabolic

## Summary
Cardiolipin (CL) is an important component of the inner mitochondrial membrane where it constitutes about 20% of the total lipid composition. It is essential for the optimal function of numerous enzymes that are involved in mitochondrial energy metabolism (Wikipedia). Cardiolipin biosynthesis occurs mainly in the mitochondria, but there also exists an alternative synthesis route for CDP-diacylglycerol that takes place in the endoplasmic reticulum. This second route may supplement this pathway. All membrane-localized enzymes are coloured dark green in the image. First, dihydroxyacetone phosphate (or glycerone phosphate) from glycolysis is used by the cytosolic enzyme glycerol-3-phosphate dehydrogenase [NAD(+)] to synthesize sn-glycerol 3-phosphate. Second, the mitochondrial outer membrane enzyme glycerol-3-phosphate acyltransferase esterifies an acyl-group to the sn-1 position of sn-glycerol 3-phosphate to form 1-acyl-sn-glycerol 3-phosphate (lysophosphatidic acid or LPA). Third, the enzyme 1-acyl-sn-glycerol-3-phosphate acyltransferase converts LPA into phosphatidic acid (PA or 1,2-diacyl-sn-glycerol 3-phosphate) by esterifying an acyl-group to the sn-2 position of the glycerol backbone. PA is then transferred to the inner mitochondrial membrane to continue cardiolipin synthesis. Fourth, magnesium-dependent phosphatidate cytidylyltransferase catalyzes the conversion of PA into CDP-diacylglycerol. Fifth, CDP-diacylglycerol--glycerol-3-phosphate 3-phosphatidyltransferase synthesizes phosphatidylglycerophosphate (PGP). Sixth, phosphatidylglycerophosphatase and protein-tyrosine phosphatase dephosphorylates PGP to form phosphatidylglycerol (PG). Last, cardiolipin synthase catalyzes the synthesis of cardiolipin by transferring a phosphatidyl group from a second CDP-diacylglycerol to PG. It requires a divalent metal cation cofactor.

## References
PMID 16678169, PMID 21173190, PMID 22409430, PMID 16460752, PMID 24549054, PMID 7772607, PMID 14702039, PMID 17974005